One subsystem of Oscillatoria-nigro-viridis (paromita98/RECONSTRUCTION-OF-GENOME-SCALE-METABOLIC-MODEL), a genome-scale metabolic model of an organism or community that the file does not name: 20 reactions and 5 genes.

1. (S)-malate:NAD+ oxidoreductase, EC 1.1.1.37
   NAD + L-Malate ⇌ H+ + NADH + Oxaloacetate  (cytosol)
   Genes: NC_019729_1_5493174_5493995

2. acetyl-CoA:oxaloacetate C-acetyltransferase (thioester-hydrolysing), EC 2.3.3.3, 2.3.3.16, 2.3.3.1, 4.1.3.7
   H2O + Acetyl-CoA + Oxaloacetate → H+ + CoA + Citrate  (cytosol)
   Genes: NC_019729_1_2637468_2636383

3. citrate hydroxymutase, EC 4.2.1.3, 4.2.1.4
   Citrate ⇌ Isocitrate  (cytosol)
   Genes: NC_019729_1_5505146_5507746

4. Isocitrate:NAD+ oxidoreductase (decarboxylating), EC 1.1.1.286, 1.1.1.41
   NAD + Isocitrate → CO2 + NADH + 2-Oxoglutarate  (cytosol)

5. isocitrate hydro-lyase (cis-aconitate-forming), EC 4.2.1.3, 4.2.1.4
   Isocitrate ⇌ H2O + cis-Aconitate  (cytosol)
   Genes: NC_019729_1_5505146_5507746

6. citrate hydro-lyase (cis-aconitate-forming), EC 4.2.1.3, 4.2.1.4
   Citrate ⇌ H2O + cis-Aconitate  (cytosol)
   Genes: NC_019729_1_5505146_5507746

7. isocitrate hydro-lyase (cis-aconitate-forming), EC 4.2.1.3, 4.2.1.4
   D-threo-Isocitric acid ⇌ H2O + cis-Aconitate  (cytosol)
   Genes: NC_019729_1_5505146_5507746

8. isocitrate hydro-lyase (cis-aconitate-forming), EC 4.2.1.3, 4.2.1.4
   D-erythro-Isocitric acid ⇌ H2O + cis-Aconitate  (cytosol)
   Genes: NC_019729_1_5505146_5507746

9. citrate hydroxymutase, EC 4.2.1.3, 4.2.1.4
   Citrate ⇌ D-threo-Isocitric acid  (cytosol)
   Genes: NC_019729_1_5505146_5507746

10. isocitrate dehydrogenase (NAD+), EC 1.1.1.286, 1.1.1.41
   NAD + D-threo-Isocitric acid → CO2 + NADH + 2-Oxoglutarate  (cytosol)

11. citrate hydroxymutase, EC 4.2.1.3, 4.2.1.4
   Citrate ⇌ D-erythro-Isocitric acid  (cytosol)
   Genes: NC_019729_1_5505146_5507746

12. (S)-malate hydro-lyase (fumarate-forming), EC 4.2.1.2
   L-Malate ⇌ H2O + Fumarate  (cytosol)
   Genes: NC_019729_1_2563492_2564862

13. fumarate reductase, EC 1.3.5.1
   Fumarate + Menaquinol 8 → Succinate + Menaquinone 8  (cytosol)

14. Succinate:CoA ligase (ADP-forming), EC 6.2.1.5
   ATP + CoA + Succinate ⇌ Phosphate + ADP + Succinyl-CoA  (cytosol)

15. fumarate reductase complex (i.e. FRD, involved in anaerobic respiration, repressed in aerobic respiration), EC 1.3.5.1
   Succinate + Ubiquinone-8 → Fumarate + Ubiquinol-8  (cytosol)
   Genes: NC_019729_1_870793_869066

16. fumarate reductase, EC 1.3.5.1
   Fumarate + 2-Demethylmenaquinol 8 → Succinate + 2-Demethylmenaquinone 8  (cytosol)

17. Succinic dehydrogenase, EC 1.3.5.1
   Succinate + Ubiquinone-6 → Fumarate + Ubiquinol-6  (cytosol)
   Genes: NC_019729_1_870793_869066

18. succinate dehydrogenase (menaquinol 7:0 proton), EC 1.3.5.1
   Fumarate [cytosol] + mql7 [extracellular space] ⇌ Succinate [cytosol] + Menaquinone 7 [extracellular space]

19. succinate dehydrogenase (methylmenaquinol 7: 0proton), EC 1.3.5.1
   Fumarate [cytosol] + methymenaquinol 7 [extracellular space] → Succinate [cytosol] + methylmenaquinone 7 [extracellular space]

20. Itaconate:CoA ligase (ADP-forming), EC 6.2.1.5
   H+ + ATP + CoA + Itaconate ⇌ Phosphate + ADP + Itaconyl-CoA  (cytosol)

Subsystem: TCA cycle II (plants and fungi)